Lactobacillus salivarius strain NCIMB8817 (Tjmoutinho/Lactobacillus): Starch and sucrose metabolism
Organism: Ligilactobacillus salivarius
6 reactions and 7 genes.
The model file names no subsystems; reactions are grouped by the subsystem or pathway that their identifiers have in BiGG, VMH, KEGG or MetaCyc, so a group may be only a fragment of its pathway.

reaction | equation | compartment | EC | gene rule | PMID
ATP:alpha-D-glucose-1-phosphate adenylyltransferase | ATP + Glucose-1-phosphate <-> PPi + ADPglucose | cytosol | 2.7.7.27 | 1624__SBML_DOTISBML_DOT__peg_._1782 and 1624__SBML_DOTISBML_DOT__peg_._1783 | -
alpha,alpha-Trehalose:orthophosphate beta-D-glucosyltransferase | Phosphate + TRHL <-> D-Glucose + beta-D-Glucose 1-phosphate | cytosol | 2.4.1.64 | 1624__SBML_DOTISBML_DOT__peg_._1770 | -
Maltose:phosphate 1-beta-D-glucosyltransferase | Phosphate + Maltose <-> D-Glucose + beta-D-Glucose 1-phosphate | cytosol | 2.4.1.8 | 1624__SBML_DOTISBML_DOT__peg_._1770 | -
alpha,alpha-Trehalose-6-phosphate phosphoglucohydrolase | H2O + Trehalose 6-phosphate <-> D-Glucose + D-glucose-6-phosphate | cytosol | 3.2.1.122, 3.2.1.93 | 1624__SBML_DOTISBML_DOT__peg_._259 or 1624__SBML_DOTISBML_DOT__peg_._445 | -
beta-D-Glucose 1-phosphate 1,6-phosphomutase | beta-D-Glucose 1-phosphate <-> beta-D-Glucose 6-phosphate | cytosol | 5.4.2.6 | 1624__SBML_DOTISBML_DOT__peg_._1769 or 1624__SBML_DOTISBML_DOT__peg_._1769 | -
3-phospho-D-glyceroyl-phosphate:alpha-D-glucose-1-phosphate 6-phosphotransferase | H+ + Glucose-1-phosphate + 1,3-Bisphospho-D-glycerate <-> 3-Phosphoglycerate + alpha-D-glucose-1,6-biphosphate | cytosol | 2.7.1.106 | 1624__SBML_DOTISBML_DOT__peg_._1386 | -

Genes: 1624__SBML_DOTISBML_DOT__peg_._1782, 1624__SBML_DOTISBML_DOT__peg_._1783, 1624__SBML_DOTISBML_DOT__peg_._1770, 1624__SBML_DOTISBML_DOT__peg_._1386, 1624__SBML_DOTISBML_DOT__peg_._1769, 1624__SBML_DOTISBML_DOT__peg_._259, 1624__SBML_DOTISBML_DOT__peg_._445